Transport, Inner Membrane in Xanthomonas sacchari
Subsystem of KBase model GCF_000815185.1, a genome-scale metabolic model of Xanthomonas sacchari. It holds 27 reactions and 20 genes.
The model file names no subsystems; reactions are grouped by the subsystem or pathway that their identifiers have in BiGG, VMH, KEGG or MetaCyc, so a group may be only a fragment of its pathway.

reaction | equation | compartment | EC | gene rule | PMID
Cob(1)alamin transport via ABC system | H2O [cytosol] + ATP [cytosol] + Cbl [extracellular space] -> ADP [cytosol] + Phosphate [cytosol] + H+ [cytosol] + Cbl [cytosol] | several | 3.6.3.33 | SB85_RS09750 | -
D-glucosamine transport via PEP:Pyr PTS | Phosphoenolpyruvate [cytosol] + GLUM [extracellular space] <-> Pyruvate [cytosol] + D-Glucosamine phosphate [cytosol] | several | - | SB85_RS20040 and SB85_RS19425 | -
D-fructose transport via PEP:Pyr PTS | Phosphoenolpyruvate [cytosol] + D-Fructose [extracellular space] <-> Pyruvate [cytosol] + D-fructose-1-phosphate [cytosol] | several | - | SB85_RS20040 and SB85_RS19425 and SB85_RS20050 | -
mannitol transport via PEP:Pyr PTS | Phosphoenolpyruvate [cytosol] + D-Mannitol [extracellular space] <-> Pyruvate [cytosol] + D-mannitol-1-phosphate [cytosol] | several | - | SB85_RS20040 and SB85_RS19425 | -
maltose transport via PEP:Pyr PTS | Phosphoenolpyruvate [cytosol] + Maltose [extracellular space] <-> Pyruvate [cytosol] + maltose-6-phosphate [cytosol] | several | - | SB85_RS20040 and SB85_RS19425 | -
sucrose transport via PEP:Pyr PTS | Phosphoenolpyruvate [cytosol] + Sucrose [extracellular space] <-> Pyruvate [cytosol] + 6-Phosphosucrose [cytosol] | several | - | SB85_RS20040 and SB85_RS19425 | -
Galactitol transport via PEP:Pyr PTS | Phosphoenolpyruvate [cytosol] + Dulcose [extracellular space] <-> Pyruvate [cytosol] + Galactitol 1-phosphate [cytosol] | several | - | SB85_RS20040 and SB85_RS19425 | -
N-Acetyl-D-glucosamine transport via PEP:Pyr PTS | Phosphoenolpyruvate [cytosol] + N-Acetyl-D-glucosamine [extracellular space] <-> Pyruvate [cytosol] + N-Acetyl-D-glucosamine 6-phosphate [cytosol] | several | - | SB85_RS20040 and SB85_RS19425 | -
arbutin transport via PEP:Pyr PTS | Phosphoenolpyruvate [cytosol] + Ursin [extracellular space] <-> Pyruvate [cytosol] + Arbutin-6P [cytosol] | several | - | SB85_RS20040 and SB85_RS19425 | -
D-sorbitol transport via PEP:Pyr PTS | Phosphoenolpyruvate [cytosol] + Sorbitol [extracellular space] <-> Pyruvate [cytosol] + Sorbitol 6-phosphate [cytosol] | several | - | SB85_RS20040 and SB85_RS19425 | -
D-mannose transport via PEP:Pyr PTS | Phosphoenolpyruvate [cytosol] + D-Mannose [extracellular space] <-> Pyruvate [cytosol] + D-mannose-6-phosphate [cytosol] | several | - | SB85_RS20040 and SB85_RS19425 | -
D-glucose transport via PEP:Pyr PTS | D-Glucose [extracellular space] + Phosphoenolpyruvate [cytosol] <-> Pyruvate [cytosol] + D-glucose-6-phosphate [cytosol] | several | - | SB85_RS20040 and SB85_RS19425 | -
trehalose transport via PEP:Pyr PTS | Phosphoenolpyruvate [cytosol] + TRHL [extracellular space] <-> Pyruvate [cytosol] + Trehalose 6-phosphate [cytosol] | several | - | SB85_RS20040 and SB85_RS19425 | -
Na+/glutamate symport | L-Glutamate [extracellular space] + Na+ [extracellular space] <-> L-Glutamate [cytosol] + Na+ [cytosol] | several | - | SB85_RS17685 and SB85_RS05980 | -
nonpolar-amino-acid-transporting ATPase | H2O [cytosol] + ATP [cytosol] + L-Methionine [extracellular space] -> ADP [cytosol] + Phosphate [cytosol] + L-Methionine [cytosol] + H+ [cytosol] | several | 3.6.3.22 | SB85_RS10015 and SB85_RS10020 | -
2-dehydro-3-deoxy-D-gluconate transport via proton symport, reversible | H+ [extracellular space] + 2-keto-3-deoxygluconate [extracellular space] <-> H+ [cytosol] + 2-keto-3-deoxygluconate [cytosol] | several | - | SB85_RS18695 | -
spermidine transport via ABC system | H2O [cytosol] + ATP [cytosol] + Spermidine [extracellular space] -> ADP [cytosol] + Phosphate [cytosol] + H+ [cytosol] + Spermidine [cytosol] | several | 3.6.3.31 | SB85_RS04625 and SB85_RS04620 and SB85_RS04615 | -
D-xylose transport in via proton symport | H+ [extracellular space] + Xylose [extracellular space] <-> H+ [cytosol] + Xylose [cytosol] | several | - | SB85_RS01045 | -
D-methionine transport via ABC system | H2O [cytosol] + ATP [cytosol] + D-Methionine [extracellular space] -> ADP [cytosol] + Phosphate [cytosol] + H+ [cytosol] + D-Methionine [cytosol] | several | 7.4.2.j | SB85_RS10015 and SB85_RS10020 | -
putrescine transport via ABC system | H2O [cytosol] + ATP [cytosol] + Putrescine [extracellular space] -> ADP [cytosol] + Phosphate [cytosol] + H+ [cytosol] + Putrescine [cytosol] | several | 3.6.3.31 | SB85_RS04625 and SB85_RS04620 and SB85_RS04615 | -
L-arabinose transport via ABC system | H2O [cytosol] + ATP [cytosol] + L-Arabinose [extracellular space] -> ADP [cytosol] + Phosphate [cytosol] + H+ [cytosol] + L-Arabinose [cytosol] | several | - | SB85_RS18235 | -
Maltose-ABC transport | H2O [cytosol] + ATP [cytosol] + Maltose [extracellular space] -> ADP [cytosol] + Phosphate [cytosol] + H+ [cytosol] + Maltose [cytosol] | several | 3.6.3.18, 3.6.3.19, 3.A.1.1.- | SB85_RS18235 | -
Glycine betaine transport via ABC system | H2O [cytosol] + ATP [cytosol] + BET [extracellular space] -> ADP [cytosol] + Phosphate [cytosol] + H+ [cytosol] + BET [cytosol] | several | 3.A.1.12.- | SB85_RS00010 or SB85_RS18220 | -
nonpolar-amino-acid-transporting ATPase | H2O [cytosol] + ATP [cytosol] + L-Proline [extracellular space] -> ADP [cytosol] + Phosphate [cytosol] + H+ [cytosol] + L-Proline [cytosol] | several | 3.6.3.22 | SB85_RS00010 or SB85_RS18220 | -
manganese transport in via proton symport | Mn2+ [extracellular space] + H+ [extracellular space] -> Mn2+ [cytosol] + H+ [cytosol] | several | 2.A.55.-.- | SB85_RS20265 and SB85_RS02680 | -
monosaccharide-transporting ATPase | H2O [cytosol] + ATP [cytosol] + D-Ribose [extracellular space] -> ADP [cytosol] + Phosphate [cytosol] + H+ [cytosol] + D-Ribose [cytosol] | several | 3.6.3.17 | SB85_RS06770 and SB85_RS06765 | -
D-Glucose-ABC transport | H2O [cytosol] + ATP [cytosol] + D-Glucose [extracellular space] -> ADP [cytosol] + Phosphate [cytosol] + D-Glucose [cytosol] + H+ [cytosol] | several | 7.5.2.- | SB85_RS18235 | -

Genes: SB85_RS09750, SB85_RS20040, SB85_RS19425, SB85_RS20050, SB85_RS17685, SB85_RS05980, SB85_RS10015, SB85_RS10020, SB85_RS18695, SB85_RS04625, SB85_RS04620, SB85_RS04615, SB85_RS01045, SB85_RS18235, SB85_RS00010, SB85_RS18220, SB85_RS20265, SB85_RS02680, SB85_RS06770, SB85_RS06765